One subsystem of SRR9222355.asm1 (Gibbons-Lab/2021_microbiome_course_data), a genome-scale metabolic model of an organism or community that the file does not name: 3 reactions and 3 genes.
The model file names no subsystems; reactions are grouped by the subsystem or pathway that their identifiers have in BiGG, VMH, KEGG or MetaCyc, so a group may be only a fragment of its pathway.

1. Salicin 6-phosphate glucohydrolase
   H2O + Salicin 6-phosphate <=> 2-(Hydroxymethyl)phenol + Beta D glucose 6 phosphate  (cytosol)
   Genes: k79_50_105

2. Glyceraldehyde-3-phosphate dehydrogenase
   Glyceraldehyde 3-phosphate + NAD+ + Phosphate => 3-Phospho-D-glyceroyl phosphate + NADH + H+  (cytosol)
   Genes: k79_23_85

3. Phosphofructokinase (s7p)
   ATP + Sedoheptulose 7-phosphate => ADP + Sedoheptulose 1,7-bisphosphate + H+  (cytosol)
   Genes: k79_97_84

Genes: k79_50_105, k79_23_85, k79_97_84

Subsystem: Energy Production and Conversion